Pathway: Glycerolipid metabolism - Synechococcus sp. CC9605
KEGG pathway syd00561
Organism: Synechococcus sp. CC9605 (Prokaryotes > Bacteria > Cyanobacteriota > Synechococcus)
Derived from the reference map by orthology, which does not show that the pathway is active here.
Class: Metabolism > Lipid metabolism

Acylglycerol degradation (module M00098, partly present):
1) Triacylglycerol => 1,2-Diacyl-sn-glycerol. Triacylglycerol + H2O <=> 1,2-Diacyl-sn-glycerol + Fatty acid (R02250, EC 3.1.1.3). Catalysed by triacylglycerol lipase: Syncc9605_1028.
2) 1,2-Diacyl-sn-glycerol => 1-Acylglycerol. 1,2-Diacyl-sn-glycerol + H2O <=> 1-Acylglycerol + Fatty acid (R02687, EC 3.1.1.3). Catalysed by triacylglycerol lipase: Syncc9605_1028.
3) 1-Acylglycerol => Glycerol. Reaction R01351. No gene is listed for this step.

Further reactions:
- 1-Acyl-sn-glycerol 3-phosphate => Phosphatidate. Phosphatidate + CoA <=> 1-Acyl-sn-glycerol 3-phosphate + Acyl-CoA (R02241, EC 2.3.1.51). Catalysed by 1-acyl-sn-glycerol-3-phosphate acyltransferase: Syncc9605_2388.
- UDP-glucose => UDP-6-sulfoquinovose. UDP-glucose + Sulfite <=> UDP-6-sulfoquinovose + H2O (R05775, EC 3.13.1.1). Catalysed by UDP-sulfoquinovose synthase: Syncc9605_0052.
- Glycerol => sn-Glycerol 3-phosphate. ATP + Glycerol <=> ADP + sn-Glycerol 3-phosphate (R00847, EC 2.7.1.30). Catalysed by glycerol kinase: Syncc9605_0500.
- Acyl phosphate + sn-Glycerol 3-phosphate => 1-Acyl-sn-glycerol 3-phosphate. Acyl phosphate + sn-Glycerol 3-phosphate <=> 1-Acyl-sn-glycerol 3-phosphate + Orthophosphate (R12241, EC 2.3.1.275). Catalysed by acyl phosphate:glycerol-3-phosphate acyltransferase: Syncc9605_2099.
- 1,2-Diacyl-sn-glycerol => Phosphatidate. ATP + 1,2-Diacyl-sn-glycerol <=> ADP + Phosphatidate (R02240, EC 2.7.1.107). Catalysed by diacylglycerol kinase (ATP): Syncc9605_2445.
- 1,2-Diacyl-sn-glycerol => 3-D-Glucosyl-1,2-diacylglycerol. UDP-glucose + 1,2-Diacyl-sn-glycerol <=> UDP + 3-D-Glucosyl-1,2-diacylglycerol (R02689, EC 2.4.1.336). Catalysed by 1,2-diacylglycerol 3-beta-glucosyltransferase: Syncc9605_0060.
- 3-D-Glucosyl-1,2-diacylglycerol <=> 1,2-Diacyl-3-beta-D-galactosyl-sn-glycerol (R11080, EC 5.1.3.34). Catalysed by monoglucosyldiacylglycerol epimerase: Syncc9605_0646.
- D-Glyceraldehyde <=> D-Glycerate. D-Glyceraldehyde + NAD+ + H2O <=> D-Glycerate + NADH + H+ (R01752, EC 1.2.1.3). Catalysed by aldehyde dehydrogenase (NAD+): Syncc9605_0497.
- D-Glycerate => 3-Phospho-D-glycerate. ATP + D-Glycerate <=> ADP + 3-Phospho-D-glycerate (R01514, EC 2.7.1.31). Catalysed by D-glycerate 3-kinase: Syncc9605_1321.
- Acyl-[acyl-carrier protein] => Acyl phosphate. Acyl-[acyl-carrier protein] + Orthophosphate <=> Acyl phosphate + Acyl-carrier protein (R12240, EC 2.3.1.274). Catalysed by phosphate acyltransferase: Syncc9605_2385.
